Model Exported from COBRA Toolbox (emilpaulitz/PCM): MetaCyc:Rubisco shunt
Organism: an organism or community that the file does not name
8 reactions and 25 genes.

1. 2-phospho-D-glycerate hydro-lyase (phosphoenolpyruvate-forming), EC 4.2.1.11
   2-Phosphoglycerate ⇌ H2O, water + Phosphoenolpyruvate  (chloroplast)
   Genes: LOC25486813 or lcl_NC_053043.1_prot_XP_013463993.1_2615

2. RuBisCO, EC 4.1.1.39
   H2O, water + CO2, carbon dioxide + Ribulose 1,5-bisphosphate → 2 H+, proton + 2 3-Phosphoglycerate + rubisco carboxylation/oxygenation constraint  (chloroplast)
   Genes: ((lcl_NC_003119.8_prot_YP_001381744.1_74 or lcl_NC_053044.1_prot_XP_039687831.1_1129 or lcl_NC_053045.1_prot_XP_039688976.1_1296 or lcl_NC_053047.1_prot_XP_039691188.1_1729 or lcl_NC_053048.1_prot_XP_039683191.1_5159) and At1g67090) or ((lcl_NC_003119.8_prot_YP_001381744.1_74 or lcl_NC_053044.1_prot_XP_039687831.1_1129 or lcl_NC_053045.1_prot_XP_039688976.1_1296 or lcl_NC_053047.1_prot_XP_039691188.1_1729 or lcl_NC_053048.1_prot_XP_039683191.1_5159) and At5g38410) or ((lcl_NC_003119.8_prot_YP_001381744.1_74 or lcl_NC_053044.1_prot_XP_039687831.1_1129 or lcl_NC_053045.1_prot_XP_039688976.1_1296 or lcl_NC_053047.1_prot_XP_039691188.1_1729 or lcl_NC_053048.1_prot_XP_039683191.1_5159) and At5g38420) or ((lcl_NC_003119.8_prot_YP_001381744.1_74 or lcl_NC_053044.1_prot_XP_039687831.1_1129 or lcl_NC_053045.1_prot_XP_039688976.1_1296 or lcl_NC_053047.1_prot_XP_039691188.1_1729 or lcl_NC_053048.1_prot_XP_039683191.1_5159) and At5g38430)

3. D-Fructose 6-phosphate:D-glyceraldehyde-3-phosphate glycolaldehyde transferase, EC 2.2.1.1
   D-Fructose 6-phosphate + Glyceraldehyde 3-phosphate ⇌ 2 H+, proton + Xylulose 5-phosphate + Erythrose 4-phosphate  (chloroplast)
   Genes: LOC11423341 or LOC11424367 or lcl_NC_053042.1_prot_XP_003614796.1_6092 or lcl_NC_053045.1_prot_XP_003605140.1_945

4. sedoheptulose-7-phosphate:D-glyceraldehyde-3-phosphate glyceronetransferase, EC 2.2.1.2
   2 H+, proton + Glyceraldehyde 3-phosphate + Sedoheptulose 7-phosphate ⇌ D-Fructose 6-phosphate + Erythrose 4-phosphate  (chloroplast)
   Genes: lcl_NC_053048.1_prot_XP_003621050.1_76

5. Pyr kinase, EC 2.7.1.40
   Adenosine 5-diphosphate + Phosphoenolpyruvate + H+, proton → Adenosine 5-triphosphate + Pyruvate  (chloroplast)
   Genes: (At1g32440 and At3g22960) or (At3g22960 and At5g52920)

6. Ru5P kinase, EC 2.7.1.19
   Adenosine 5-triphosphate + Ribulose 5-phosphate → Adenosine 5-diphosphate + H+, proton + Ribulose 1,5-bisphosphate  (chloroplast)
   Genes: LOC11412336 or lcl_NC_053046.1_prot_XP_003612664.1_1551

7. D-Ribulose-5-phosphate 3-epimerase, EC 5.1.3.1
   Ribulose 5-phosphate ⇌ Xylulose 5-phosphate  (chloroplast)
   Genes: LOC25493830 or lcl_NC_053045.1_prot_XP_024638816.1_5273

8. D-phosphoglycerate 2,3-phosphomutase, EC 5.4.2.11, 5.4.2.12
   2-Phosphoglycerate ⇌ 3-Phosphoglycerate  (chloroplast)
   Genes: LOC25489422 or lcl_NC_053044.1_prot_XP_013460855.1_3040

Genes: LOC25486813, lcl_NC_053043.1_prot_XP_013463993.1_2615, LOC11423341, LOC11424367, lcl_NC_053042.1_prot_XP_003614796.1_6092, lcl_NC_053045.1_prot_XP_003605140.1_945, LOC25489422, lcl_NC_053044.1_prot_XP_013460855.1_3040, LOC25493830, lcl_NC_053045.1_prot_XP_024638816.1_5273, lcl_NC_053048.1_prot_XP_003621050.1_76, At1g32440, At3g22960, At5g52920, lcl_NC_003119.8_prot_YP_001381744.1_74, lcl_NC_053044.1_prot_XP_039687831.1_1129, lcl_NC_053045.1_prot_XP_039688976.1_1296, lcl_NC_053047.1_prot_XP_039691188.1_1729, lcl_NC_053048.1_prot_XP_039683191.1_5159, At1g67090, At5g38410, At5g38420, At5g38430, LOC11412336, lcl_NC_053046.1_prot_XP_003612664.1_1551